# Cardiolipin Biosynthesis CL(i-14:0/18:2(9Z,11Z)/20:0/i-24:0) (PW329850)

Organism: Mus musculus
Category: Metabolic
Propagated by homology from PW244028

## Summary
Cardiolipin (CL) is an important component of the inner mitochondrial membrane where it constitutes about 20% of the total lipid composition. It is essential for the optimal function of numerous enzymes that are involved in mitochondrial energy metabolism (Wikipedia). Cardiolipin biosynthesis occurs mainly in the mitochondria, but there also exists an alternative synthesis route for CDP-diacylglycerol that takes place in the endoplasmic reticulum. This second route may supplement this pathway. All membrane-localized enzymes are coloured dark green in the image. First, dihydroxyacetone phosphate (or glycerone phosphate) from glycolysis is used by the cytosolic enzyme glycerol-3-phosphate dehydrogenase [NAD(+)] to synthesize sn-glycerol 3-phosphate. Second, the mitochondrial outer membrane enzyme glycerol-3-phosphate acyltransferase esterifies an acyl-group to the sn-1 position of sn-glycerol 3-phosphate to form 1-acyl-sn-glycerol 3-phosphate (lysophosphatidic acid or LPA). Third, the enzyme 1-acyl-sn-glycerol-3-phosphate acyltransferase converts LPA into phosphatidic acid (PA or 1,2-diacyl-sn-glycerol 3-phosphate) by esterifying an acyl-group to the sn-2 position of the glycerol backbone. PA is then transferred to the inner mitochondrial membrane to continue cardiolipin synthesis. Fourth, magnesium-dependent phosphatidate cytidylyltransferase catalyzes the conversion of PA into CDP-diacylglycerol. Fifth, CDP-diacylglycerol--glycerol-3-phosphate 3-phosphatidyltransferase synthesizes phosphatidylglycerophosphate (PGP). Sixth, phosphatidylglycerophosphatase and protein-tyrosine phosphatase dephosphorylates PGP to form phosphatidylglycerol (PG). Last, cardiolipin synthase catalyzes the synthesis of cardiolipin by transferring a phosphatidyl group from a second CDP-diacylglycerol to PG. It requires a divalent metal cation cofactor.

## Reactions among these elements
1. Dihydroxyacetone phosphate + NADH => Glycerol 3-phosphate + NAD; enzyme: Glycerol-3-phosphate dehydrogenase [NAD(+)], cytoplasmic (Gpd1)
2. Isotetradecanoyl-CoA + Glycerol 3-phosphate => Coenzyme A + LysoPA(i-14:0/0:0); enzyme: Glycerol-3-phosphate acyltransferase

## Proteins
Glycerol-3-phosphate dehydrogenase [NAD(+)], cytoplasmic (Gpd1, P13707); Glycerol-3-phosphate dehydrogenase [NAD(+)], cytoplasmic (Gpd1, Q5DTS5); 1-Acyl-sn-glycerol-3-phosphate acyltransferase epsilon (Agpat5, Q9D1E8); 1-acyl-sn-glycerol-3-phosphate acyltransferase epsilon (Agpat5, Q8CGN6); Phosphatidate cytidylyltransferase 2 (Cds2, Q99L43); Phosphatidate cytidylyltransferase 2 (Cds2, Q6NSU1); CDP-diacylglycerol--glycerol-3-phosphate 3-phosphatidyltransferase, mitochondrial (Pgs1, Q8BHF7); CDP-diacylglycerol--glycerol-3-phosphate 3-phosphatidyltransferase, mitochondrial (Pgs1, Q8R4R7); Phosphatidylglycerophosphatase and protein-tyrosine phosphatase 1 (Ptpmt1, Q66GT5); Phosphatidylglycerophosphatase and protein-tyrosine phosphatase 1 (Ptpmt1, Q9D622); Glycerol-3-phosphate acyltransferase; Cardiolipin synthase

## Genes in the diagram
Gpam, Crls1

## Metabolites
(9Z,11Z)-Octadecadienoyl-CoA; CDP-DG(i-14:0/18:2(9Z,11Z)); Coenzyme A; Cytidine monophosphate; Cytidine triphosphate; Dihydroxyacetone phosphate; Glycerol 3-phosphate; Hydrogen Ion; Isotetradecanoyl-CoA; LysoPA(i-14:0/0:0); NAD; NADH; PG(16:0/16:0); Phosphate; Pyrophosphate; Water